# Mismatch repair - Pseudomonas sp. 31-12
KEGG pathway pssz03430
Organism: Pseudomonas sp. 31-12 (Prokaryotes > Bacteria > other Gammaproteobacteria > Pseudomonas)
Projected from a reference pathway through KEGG orthologs, so not all of it need apply to this organism.
Only part of this genome's gene assignments is listed here.
Class: Genetic Information Processing > Replication and repair

## Genes
* mutS (DJ564_06955): DNA mismatch repair protein MutS [K03555]
* recJ (DJ564_06440): single-stranded-DNA-specific exonuclease [K07462; EC 3.1.-.-]
